Lactobacillus parabuchneri strain FAM23164 (Tjmoutinho/Lactobacillus): Fatty acid biosynthesis
Organism: Lentilactobacillus parabuchneri
18 reactions and 4 genes.
The model file names no subsystems; reactions are grouped by the subsystem or pathway that their identifiers have in BiGG, VMH, KEGG or MetaCyc, so a group may be only a fragment of its pathway.

1. Dodecanoyl-[acyl-carrier protein]:malonyl-CoA C-acyltransferase(decarboxylating, oxoacyl- and enoyl-reducing), EC 1.3.1.9, 2.3.1.86
   NADH + 2 H+ + (2E)-Dodecenoyl-[acp] => NAD + Dodecanoyl-ACP  (cytosol)
   Genes: 152331_._30_._peg_._1708

2. dodecanoyl-[acyl-carrier-protein]:malonyl-[acyl-carrier-protein] C-acyltransferase (decarboxylating), EC 2.3.1.179, 2.3.1.180, 2.3.1.41
   Dodecanoyl-ACP + Malonyl-acyl-carrierprotein- => CO2 + 3-oxotetradecanoyl-acp + ACP  (cytosol)
   Genes: 152331_._30_._peg_._1698 and 152331_._30_._peg_._1702

3. [Acyl-carrier-protein] acetyltransferase
   CoA + H+ + hexadecanoyl-acp <=> Palmitoyl-CoA + ACP  (cytosol)
   Genes: 152331_._30_._peg_._1700

4. Malonyl-CoA:[acyl-carrier-protein] S-malonyltransferase, EC 2.3.1.39, 2.3.1.85, 2.3.1.86
   H+ + Malonyl-CoA + ACP <=> CoA + Malonyl-acyl-carrierprotein-  (cytosol)
   Genes: 152331_._30_._peg_._1700

5. butyryl-[acyl-carrier protein]:malonyl-[acyl-carrier-protein] C-acyltransferase (decarboxylating), EC 2.3.1.179, 2.3.1.180, 2.3.1.41
   Butyryl-ACP + Malonyl-acyl-carrierprotein- => CO2 + 3-Oxohexanoyl-[acp] + ACP  (cytosol)
   Genes: 152331_._30_._peg_._1698 and 152331_._30_._peg_._1702

6. acetyl-CoA:[acyl-carrier-protein] S-acetyltransferase, EC 2.3.1.179, 2.3.1.180, 2.3.1.38
   Acetyl-CoA + ACP <=> CoA + Acetyl-ACP  (cytosol)
   Genes: 152331_._30_._peg_._1698 and 152331_._30_._peg_._1702

7. Acyl-[acyl-carrier-protein]:malonyl-[acyl-carrier-protein] C-acyltransferase (decarboxylating), EC 2.3.1.179, 2.3.1.180, 2.3.1.41
   Malonyl-acyl-carrierprotein- + Acetyl-ACP => CO2 + Acetoacetyl-ACP + ACP  (cytosol)
   Genes: 152331_._30_._peg_._1698 and 152331_._30_._peg_._1702

8. hexanoyl-[acyl-carrier protein]:malonyl-[acyl-carrier-protein] C-acyltransferase (decarboxylating), EC 2.3.1.179, 2.3.1.180, 2.3.1.41
   H+ + Hexanoyl-ACP + Malonyl-acyl-carrierprotein- => CO2 + 3-oxooctanoyl-acp + ACP  (cytosol)
   Genes: 152331_._30_._peg_._1698 and 152331_._30_._peg_._1702

9. Decanoyl-[acyl-carrier protein]:malonyl-[acyl-carrier-protein] C-acyltransferase (decarboxylating), EC 2.3.1.179, 2.3.1.180, 2.3.1.41
   Decanoyl-ACP + Malonyl-acyl-carrierprotein- => CO2 + 3-oxododecanoyl-acp + ACP  (cytosol)
   Genes: 152331_._30_._peg_._1698 and 152331_._30_._peg_._1702

10. Tetradecanoyl-[acyl-carrier protein]:malonyl-[acyl-carrier-protein] C-acyltransferase (decarboxylating), EC 2.3.1.179, 2.3.1.180, 2.3.1.41
   Myristoyl-ACP + Malonyl-acyl-carrierprotein- => CO2 + 3-oxohexadecanoyl-acp + ACP  (cytosol)
   Genes: 152331_._30_._peg_._1698 and 152331_._30_._peg_._1702

11. Octanoyl-[acyl-carrier protein]:malonyl-[acyl-carrier-protein] C-acyltransferase (decarboxylating), EC 2.3.1.179, 2.3.1.180, 2.3.1.41
   Octanoyl-ACP + Malonyl-acyl-carrierprotein- => CO2 + 3-oxodecanoyl-acp + ACP  (cytosol)
   Genes: 152331_._30_._peg_._1698 and 152331_._30_._peg_._1702

12. Decanoyl-[acyl-carrier protein]:malonyl-CoA C-acyltransferase(decarboxylating, oxoacyl- and enoyl-reducing), EC 1.3.1.9, 2.3.1.86
   NADH + 2 H+ + (2E)-Decenoyl-[acp] => NAD + Decanoyl-ACP  (cytosol)
   Genes: 152331_._30_._peg_._1708

13. Butyryl-[acyl-carrier protein]:malonyl-CoA C-acyltransferase(decarboxylating, oxoacyl- and enoyl-reducing), EC 1.3.1.9, 2.3.1.86
   NADH + 2 H+ + But-2-enoyl-[acyl-carrier protein] => NAD + Butyryl-ACP  (cytosol)
   Genes: 152331_._30_._peg_._1708

14. rxn07579, EC 1.3.1.-, 1.3.1.9
   NADH + H+ + (2E)-Octadecenoyl-[acp] <=> NAD + Stearoyl-[acyl-carrier protein]  (cytosol)
   Genes: 152331_._30_._peg_._1708

15. Octanoyl-[acyl-carrier protein]:malonyl-CoA C-acyltransferase(decarboxylating, oxoacyl- and enoyl-reducing), EC 1.3.1.9, 2.3.1.86
   NADH + H+ + (2E)-Octenoyl-[acp] => NAD + Octanoyl-ACP  (cytosol)
   Genes: 152331_._30_._peg_._1708

16. Hexadecanoyl-[acyl-carrier protein]:malonyl-CoA C-acyltransferase(decarboxylating, oxoacyl- and enoyl-reducing), EC 1.3.1.9, 2.3.1.86
   NADH + H+ + (2E)-Hexadecenoyl-[acp] => NAD + hexadecanoyl-acp  (cytosol)
   Genes: 152331_._30_._peg_._1708

17. Tetradecanoyl-[acyl-carrier protein]:malonyl-CoA C-acyltransferase(decarboxylating, oxoacyl- and enoyl-reducing), EC 1.3.1.9, 2.3.1.86
   NADH + 2 H+ + (2E)-Tetradecenoyl-[acp] => NAD + Myristoyl-ACP  (cytosol)
   Genes: 152331_._30_._peg_._1708

18. Hexanoyl-[acyl-carrier protein]:malonyl-CoA C-acyltransferase(decarboxylating, oxoacyl- and enoyl-reducing), EC 1.3.1.9, 2.3.1.86
   NADH + H+ + (2E)-Hexenoyl-[acp] => NAD + Hexanoyl-ACP  (cytosol)
   Genes: 152331_._30_._peg_._1708